Lactobacillus gasseri 202-4 (Tjmoutinho/Lactobacillus): Pantothenate and CoA biosynthesis
Organism: Lactobacillus gasseri
9 reactions and 4 genes.
The model file names no subsystems; reactions are grouped by the subsystem or pathway that their identifiers have in BiGG, VMH, KEGG or MetaCyc, so a group may be only a fragment of its pathway.

1. ATP:pantothenate 4'-phosphotransferase, EC 2.7.1.33
   ATP + PAN <-> ADP + H+ + 4-phosphopantothenate  (cytosol)
   Genes: 630527_._3_._peg_._753 or 630527_._3_._peg_._753

2. (R)-4'-Phosphopantothenate:L-cysteine ligase, EC 6.3.2.5
   CTP + L-Cysteine + 4-phosphopantothenate -> PPi + CMP + 2 H+ + (R)-4'-Phosphopantothenoyl-L-cysteine  (cytosol)
   Genes: 630527_._3_._peg_._1103

3. ATP:pantothenate 4'-phosphotransferase, EC 2.7.1.33
   ATP + N-Pantothenoylcysteine <-> ADP + H+ + (R)-4'-Phosphopantothenoyl-L-cysteine  (cytosol)
   Genes: 630527_._3_._peg_._753

4. N-[(R)-4'-Phosphopantothenoyl]-L-cysteine carboxy-lyase, EC 4.1.1.36
   H+ + (R)-4'-Phosphopantothenoyl-L-cysteine -> CO2 + Phosphopantetheine  (cytosol)
   Genes: 630527_._3_._peg_._1103 and 630527_._3_._peg_._1103

5. ATP:pantetheine-4'-phosphate adenylyltransferase, EC 2.7.7.3
   ATP + Phosphopantetheine <-> PPi + Dephospho-CoA  (cytosol)
   Genes: 630527_._3_._peg_._912

6. ATP:dephospho-CoA 3'-phosphotransferase, EC 2.7.1.24
   ATP + Dephospho-CoA -> ADP + CoA + H+  (cytosol)
   Genes: 630527_._3_._peg_._1220

7. ATP:pantothenate 4'-phosphotransferase, EC 2.7.1.33, 2.7.1.34
   ATP + Pantetheine <-> ADP + H+ + Phosphopantetheine  (cytosol)
   Genes: 630527_._3_._peg_._753

8. [Acyl-carrier-protein] 4'-pantetheine-phosphohydrolase, EC 3.1.4.14
   2 H+ + Phosphopantetheine + apo-ACP -> H2O + ACP  (cytosol)

9. (R)-4'-Phosphopantothenate:L-cysteine ligase, EC 6.3.2.5, 6.3.2.51
   ATP + L-Cysteine + 4-phosphopantothenate -> PPi + AMP + 2 H+ + (R)-4'-Phosphopantothenoyl-L-cysteine  (cytosol)
   Genes: 630527_._3_._peg_._1103